GEM-iWP2 (zhanglab/GEM-iWP2): Exchange and demand reactions
Organism: an organism or community that the file does not name
105 reactions.

Boundary reactions, extracellular space, leaves the system: Acetate; Adenosine; D-Alanine; L-Alanine; L-Aspartate; cellobiose; chitin; CO2; Cytidine; Deoxyadenosine; dAMP; dCMP; Deoxycytidine; dGMP; Deoxyguanosine; Dimethyl sulfide; Dimethyl sulfoxide; DNA; Dodecanoic acid (neutral); dTMP; Deoxyuridine; Formate; Fumarate; D-Galactose; Galactan; D-Glucose; L-Glutamate; glycyl-L-aspartic acid; glycyl-L-glutamic acid; Glycine; (R)-Glycerate; Glycerol; Glycolate; Hydrogen peroxide; Hydrogen sulfide; hexadecanoate (n-C16:0) (neutral); L-Isoleucine; Indole; D-Lactate; L-Lactate; L-Leucine; L-Lysine; L-Malate; Maltose; Maltoheptaose; Maltohexaose; Maltopentaose; Maltotriose; Maltotetraose; L-Methionine; Nitrite; Nitrate; octadecanoate (n-C18:0) neutral; Propionate; L-Proline; Putrescine; Pyruvate; L-Serine; Sulfite; Succinate; L-Threonine; Thymidine; Trimethylamine; Trimethylamine N-oxide; L-Tryptophan; Thiosulfate; tetradecanoate (C14:0) (neutral); tetrathionate; L-Tyrosine; Uracil; Urea; Uridine; L-Valine; Xanthine.

Boundary reactions, extracellular space, both ways: N-Acetyl-D-glucosamine; Calcium; Cob(I)alamin; Chloride; Co2+; Cu2+; Fe2+; H2O; H+; K+; Mg; Mn2+; Molybdate; Sodium; Ammonium; O2; Phosphate; Pimeloyl-CoA; Sulfate.

Boundary reactions, extracellular space, closed by default: Chitobiose; choline; Citrate; Glycine betaine; Reduced glutathione; H2; myo-Inositol hexakisphosphate; 1D-myo-inositol 1,3,4,5,6-pentakisphosphate; NMN; D-Ribose; Sucrose; Trehalose.